# Pentose phosphate pathway - Cyanobacterium sp. DS4
KEGG pathway cyd00030
Organism: Cyanobacterium sp. DS4 (Prokaryotes > Bacteria > Cyanobacteriota > Cyanobacterium)
Genes are placed on KEGG's reference pathway by orthology. The organism may not use every step.
Only part of this genome's gene assignments is listed here.
Class: Metabolism > Carbohydrate metabolism

The pentose phosphate pathway is a process of glucose turnover that produces NADPH as reducing equivalents and pentoses as essential parts of nucleotides. There are two different phases in the pathway. One is irreversible oxidative phase in which glucose-6P is converted to ribulose-5P by oxidative decarboxylation, and NADPH is generated. The other is reversible non-oxidative phase in which phosphorylated sugars are interconverted to generate xylulose-5P, ribulose-5P, and ribose-5P. Phosphoribosyl pyrophosphate (PRPP) formed from ribose-5P is an activated compound used in the biosynthesis of histidine and purine/pyrimidine nucleotides. This pathway map also shows the Entner-Doudoroff pathway where 6-P-gluconate is dehydrated and then cleaved into pyruvate and glyceraldehyde-3P.

Pentose phosphate pathway, oxidative phase, glucose-6P => ribulose-5P (module M00006, complete in this genome)
Step 1: beta-D-Glucose 6-phosphate => D-Glucono-1,5-lactone 6-phosphate. beta-D-Glucose 6-phosphate + NADP+ <=> D-Glucono-1,5-lactone 6-phosphate + NADPH + H+ (R02736, EC 1.1.1.363, 1.1.1.49). Catalysed by glucose-6-phosphate 1-dehydrogenase: zwf (Dongsha4_15340). Alternatively: beta-D-Glucose 6-phosphate + NAD+ <=> D-Glucono-1,5-lactone 6-phosphate + NADH + H+ (R10907, EC 1.1.1.363). Catalysed by glucose-6-phosphate 1-dehydrogenase: zwf.
Step 2: D-Glucono-1,5-lactone 6-phosphate => 6-Phospho-D-gluconate. D-Glucono-1,5-lactone 6-phosphate + H2O <=> 6-Phospho-D-gluconate (R02035, EC 3.1.1.31). Catalysed by 6-phosphogluconolactonase: pgl (Dongsha4_15105).
Step 3: 6-Phospho-D-gluconate => D-Ribulose 5-phosphate. 6-Phospho-D-gluconate + NADP+ <=> D-Ribulose 5-phosphate + CO2 + NADPH + H+ (R01528, EC 1.1.1.44). Catalysed by 6-phosphogluconate dehydrogenase: gnd (Dongsha4_10145). Alternatively: 6-Phospho-D-gluconate + NAD+ <=> D-Ribulose 5-phosphate + CO2 + NADH + H+ (R10221, EC 1.1.1.343). Catalysed by 6-phosphogluconate dehydrogenase: gnd.

Pentose phosphate pathway, non-oxidative phase, fructose-6P => ribose-5P (module M00007, complete in this genome)
Step 1: D-Fructose 6-phosphate + D-Glyceraldehyde 3-phosphate <=> D-Erythrose 4-phosphate + D-Xylulose 5-phosphate (R01067, EC 2.2.1.1). Catalysed by transketolase: tkt (Dongsha4_03365).
Step 2: D-Erythrose 4-phosphate + D-Fructose 6-phosphate <=> Sedoheptulose 7-phosphate + D-Glyceraldehyde 3-phosphate. Reaction R08575.
Step 3: Sedoheptulose 7-phosphate + D-Glyceraldehyde 3-phosphate <=> D-Ribose 5-phosphate + D-Xylulose 5-phosphate (R01641, EC 2.2.1.1). Catalysed by transketolase: tkt.
Step 4: D-Xylulose 5-phosphate <=> D-Ribulose 5-phosphate. D-Ribulose 5-phosphate <=> D-Xylulose 5-phosphate (R01529, EC 5.1.3.1). Catalysed by ribulose-phosphate 3-epimerase: rpe (Dongsha4_14540).
Step 5: D-Ribulose 5-phosphate <=> D-Ribose 5-phosphate. D-Ribose 5-phosphate <=> D-Ribulose 5-phosphate (R01056, EC 5.3.1.6). Catalysed by ribose 5-phosphate isomerase A: rpiA (Dongsha4_02785).

Further reactions
  D-Fructose 1,6-bisphosphate <=> D-Glyceraldehyde 3-phosphate. D-Fructose 1,6-bisphosphate <=> Glycerone phosphate + D-Glyceraldehyde 3-phosphate (R01068, EC 4.1.2.13). Catalysed by fructose-bisphosphate aldolase, class II: fba (Dongsha4_18575).
  D-Xylulose 5-phosphate => D-Glyceraldehyde 3-phosphate. D-Xylulose 5-phosphate + Orthophosphate <=> Acetyl phosphate + D-Glyceraldehyde 3-phosphate + H2O (R01621, EC 4.1.2.9). Catalysed by xylulose-5-phosphate/fructose-6-phosphate phosphoketolase: Dongsha4_12615.
  D-Fructose 1,6-bisphosphate => D-Fructose 6-phosphate. D-Fructose 1,6-bisphosphate + H2O <=> D-Fructose 6-phosphate + Orthophosphate (R00762, EC 3.1.3.11). Catalysed by fructose-1,6-bisphosphatase I: fbp (Dongsha4_01830); fructose-1,6-bisphosphatase II / sedoheptulose-1,7-bisphosphatase: glpX (Dongsha4_17060).
  D-Ribose <=> D-Ribose 5-phosphate. ATP + D-Ribose <=> ADP + D-Ribose 5-phosphate (R01051, EC 2.7.1.15). Catalysed by ribokinase: rbsK (Dongsha4_17430).
  2-Deoxy-D-ribose 5-phosphate <=> D-Glyceraldehyde 3-phosphate. 2-Deoxy-D-ribose 5-phosphate <=> D-Glyceraldehyde 3-phosphate + Acetaldehyde (R01066, EC 4.1.2.4). Catalysed by deoxyribose-phosphate aldolase: deoC (Dongsha4_09365).
  Deoxyribose <=> 2-Deoxy-D-ribose 5-phosphate. 2-Deoxy-D-ribose 5-phosphate + ADP <=> Deoxyribose + ATP (R02750, EC 2.7.1.15). Catalysed by ribokinase: rbsK.

Modules complete in this genome
  Pentose phosphate pathway, oxidative phase, glucose-6P => ribulose-5P (M00006)
  Pentose phosphate pathway, non-oxidative phase, fructose-6P => ribose-5P (M00007)
